UTI89 (PaulineGHG/aucomana): chitin degradation II (Vibrio)
Organism: an organism or community that the file does not name
3 reactions and 3 genes.

1. probable bifunctional chitinase/lysozyme (3.2.1.14-RXN)
   chitin + H2O -> 2 a chitodextrin  (cytosol)
   Genes: (UTI89_C3793) or (UTI89_C1846)

2. chitotriose β-N-acetylglucosaminidase (RXN-12626)
   N,N',N''-triacetylchitotriose + H2O -> N,N'-diacetylchitobiose + N-Acetyl-D-glucosamine  (cytosol)
   Genes: UTI89_C1235

3. N,N'-diacetylchitobiose β-N-acetylglucosaminidase (RXN-12625)
   H2O + N,N'-diacetylchitobiose -> 2 N-Acetyl-D-glucosamine  (cytosol)
   Genes: UTI89_C1235